One subsystem of Path2Models BMID000000142088, a genome-scale metabolic model of Chlamydia trachomatis L2b/LST: 10 reactions and 10 genes.
The model assigns no subsystems; reactions are grouped by the KEGG pathway of their KEGG reaction, so a group may be only a fragment of its pathway. Arrows are two-way because the pipeline did not curate directions.

reaction | equation | compartment | EC | gene rule | PMID
ATP:FMN adenylyltransferase | H(+) + ATP + flavin mononucleotide <=> diphosphate(3-) + FAD | intracellular | 2.7.7.2 | L2BLST_00094 or MetaCyc_GJU4_97_MONOMER | -
GTP 7,8-8,9-dihydrolase (diphosphate-forming) | 3 H2O + GTP <=> 2 H(+) + diphosphate(3-) + formate + 2,5-diamino-4-hydroxy-6-(5-phosphonatoribosylamino)pyrimidine(3-) | intracellular | 3.5.4.25 | L2BLST_00771 or MetaCyc_GJU4_772_MONOMER | -
2,5-Diamino-6-hydroxy-4-(5-phosphoribosylamino)-pyrimidine 2-aminohydrolase | H(+) + H2O + 2,5-diamino-4-hydroxy-6-(5-phosphonatoribosylamino)pyrimidine(3-) <=> NH4(+) + 5-amino-6-(5-phospho-D-ribosylamino)uracil | intracellular | 3.5.4.26 | L2BLST_00770 or MetaCyc_GJU4_771_MONOMER | -
5-amino-6-(5-phosphoribitylamino)uracil:NADP+ 1'-oxidoreductase | H(+) + 5-amino-6-(5-phospho-D-ribosylamino)uracil + NADPH <=> 5-amino-6-(5-phospho-D-ribitylamino)uracil + NADP(+) | intracellular | 1.1.1.193 | L2BLST_00770 or MetaCyc_GJU4_771_MONOMER | -
R07280 | 5-amino-6-(D-ribitylamino)uracil + phosphate <=> 5-amino-6-(5-phospho-D-ribitylamino)uracil + H2O | intracellular | 3.1.3.- | - | -
D-ribulose 5-phosphate formate-lyase (L-3,4-dihydroxybutan-2-one 4-phosphate-forming) | H(+) + 1-deoxy-L-glycero-tetrulose 4-phosphate + formate <=> D-ribulose 5-phosphate(2-) | intracellular | 4.1.99.12 | L2BLST_00771 or MetaCyc_GJU4_772_MONOMER | -
ATP:riboflavin 5'-phosphotransferase | H(+) + flavin mononucleotide + ADP <=> riboflavin + ATP | intracellular | 2.7.1.26 | L2BLST_00094 or MetaCyc_GJU4_97_MONOMER | -
6,7-Dimethyl-8-(1-D-ribityl)lumazine:6,7-dimethyl-8-(1-D-ribityl)lumazine 2,3-butanediyltransferase | H(+) + riboflavin + 5-amino-6-(D-ribitylamino)uracil <=> H(+) + 2 6,7-dimethyl-8-(1-D-ribityl)lumazine | intracellular | 2.5.1.9 | L2BLST_00419 or MetaCyc_GJU4_427_MONOMER | -
5-amino-6-(D-ribitylamino)uracil butanedionetransferase | H(+) + 6,7-dimethyl-8-(1-D-ribityl)lumazine + 2 H2O + phosphate <=> H(+) + 1-deoxy-L-glycero-tetrulose 4-phosphate + 5-amino-6-(D-ribitylamino)uracil | intracellular | 2.5.1.78, 2.5.1.9 | L2BLST_00772 or MetaCyc_GJU4_773_MONOMER | -
CTP:riboflavin 5'-phosphotransferase | H(+) + CDP + flavin mononucleotide <=> riboflavin + CTP(3-) | intracellular | 2.7.1.161 | L2BLST_00094 | -

Genes: L2BLST_00771, MetaCyc_GJU4_772_MONOMER, L2BLST_00094, MetaCyc_GJU4_97_MONOMER, L2BLST_00770, MetaCyc_GJU4_771_MONOMER, L2BLST_00772, MetaCyc_GJU4_773_MONOMER, L2BLST_00419, MetaCyc_GJU4_427_MONOMER

Subsystem: Riboflavin metabolism